Toluene degradation in Escherichia coli O7:K1 (strain IAI39 / ExPEC)
Subsystem of Path2Models BMID000000140412, a genome-scale metabolic model of Escherichia coli O7:K1 (strain IAI39 / ExPEC). It holds 4 reactions and 5 genes.
The model assigns no subsystems; reactions are grouped by the KEGG pathway of their KEGG reaction, so a group may be only a fragment of its pathway. Arrows are two-way because the pipeline did not curate directions.

- H2O + 3-Chloro-2-methyldienelactone <-> H(+) + 3-chloro-2-methyl-maleylacetate in the intracellular. dienelactone hydrolase (EC 3.1.1.45), encoded by ECIAI39_3172 or ECIAI39_3496.
- H2O + 2-chloro-5-methyl-dienelactone <-> H(+) + 2-chloro-5-methyl-maleylacetate in the intracellular. dienelactone hydrolase (EC 3.1.1.-, 3.1.1.45), encoded by ECIAI39_3172 or ECIAI39_3496.
- H2O + 3-phenylphenol + NADP(+) <-> H(+) + dioxygen + NADPH + toluene in the intracellular. Toluene,NADPH:oxogen oxidoreductase (3-hydroxylating) (EC 1.14.13.-), encoded by ECIAI39_0712.
- H(+) + NADH(2-) + dioxygen + toluene <-> toluene-cis-1,2-dihydrodiol + NAD(+) in the intracellular. toluene,NADH:oxygen oxidoreductase (1,2-hydroxylating) (EC 1.14.12.11), encoded by ECIAI39_2741 or ECIAI39_2743.